One subsystem of AGORA2 Escherichia coli KTE29, a genome-scale metabolic model of Escherichia coli KTE29, version 2.01: 12 reactions and 20 genes.

reaction | equation | compartment | EC | gene rule | PMID
S-Alkyl-L-cysteine S-oxide alkyl-sulfenate-lyase | S-Alkyl-L-cysteine S-oxide <=> 2-aminoacrylic acid + Alkyl sulfenate | cytosol | - | WEQ_RS07695 or WP_000763931.1 | -
thiol-containing-reductant:hydroperoxide oxidoreductase | 2 Aryl thiol + Hydroperoxide <=> H2O + alcohol + Oxidized thiol-containing reductant (R-S-S-R) | cytosol | - | WP_001068682.1 | -
S-Methyl-3-phospho-1-thio-D-glycerate phosphohydrolase | H2O + S-Methyl-3-phospho-1-thio-D-glycerate <=> H+ + S-Methyl-1-thio-D-glycerate + phosphate | cytosol | - | WEQ_RS05990 or WP_000032688.1 | -
Sulfoacetaldehyde acetyltransferase | phosphate + Sulfoacetaldehyde => Acetyl phosphate + H+ + Sulfite | cytosol | 2.3.3.15 | WEQ_RS20865 or WP_001548219.1 | -
sulfite reductase (NADPH2) | 5 H+ + 3 NADPH + Sulfite => 3 H2O + Hydrogen sulfide + 3 NADP+ | cytosol | 1.8.1.2 | 1169348.3.2654_14.peg or 1169348.3.2655_15.peg | -
Thiosulfate thiol sulfurtransferase | 2 Reduced glutathione + thiosulfate(2-) <=> Oxidized glutathione + Hydrogen sulfide + Sulfite | cytosol | - | WP_000144602.1 | -
Thiosulfate Sulfurtransferase | hydrogen cyanide + thiosulfate(2-) <=> H+ + Sulfite + thiocyanate | cytosol | 2.8.1.1 | WEQ_RS05795 | -
Sulfate adenyltransferase | ATP + GTP + H2O + sulfate => 5-adenylyl sulfate(2-) + GDP + phosphate + Diphosphate | cytosol | 2.7.7.4 | WEQ_RS09215 and (WP_000372392.1 or WEQ_RS09210) | -
Taurine dioxygenase | 2-Oxoglutarate + O2 + Taurine => Aminoacetaldehyde + CO2 + H+ + Sulfite + Succinate | cytosol | 1.14.11.17 | WEQ_RS20710 | -
FMN-dependent monooxygenase taurine | Reduced FMN + O2 + Taurine => Aminoacetaldehyde + FMN + H2O + H+ + Sulfite | cytosol | - | WEQ_RS17860 or WP_000055996.1 | -
AMP,sulfite:thioredoxin-disulfide oxidoreductase(adenosine-5-phosphosulfate-forming) | H2O + Phosphoadenosine phosphosulfate + Reduced thioredoxin => AMP + 2 H+ + phosphate + Sulfite + Oxidized thioredoxin | cytosol | 1.8.4.10 | WEQ_RS09155 and unknown gene | -
Thioredoxin reductase (EC 1.8.1.9) | H+ + NADPH + Oxidized thioredoxin <=> NADP+ + Reduced thioredoxin | cytosol | 1.8.1.9 | WP_000537418.1 or WEQ_RS18100 | -

Genes: WEQ_RS07695, WP_000763931.1, WP_001068682.1, WEQ_RS05990, WP_000032688.1, WEQ_RS09155, WEQ_RS20865, WP_001548219.1, WEQ_RS09215, WP_000372392.1, WEQ_RS09210, 1169348.3.2654_14.peg, 1169348.3.2655_15.peg, WEQ_RS20710, WEQ_RS17860, WP_000055996.1, WEQ_RS05795, WP_000537418.1, WEQ_RS18100, WP_000144602.1

Subsystem: Sulfur metabolism